One subsystem of EMBL GEMs Actinomyces polynesiensis MS2, a genome-scale metabolic model of Actinomyces polynesiensis MS2: 8 reactions and 8 genes.
The model file names no subsystems; reactions are grouped by the subsystem or pathway that their identifiers have in BiGG, VMH, KEGG or MetaCyc, so a group may be only a fragment of its pathway.

reaction | equation | compartment | EC | gene rule | PMID
D-serine dehydrogenase | Nicotinamide adenine dinucleotide phosphate + D-Serine <=> 2-Aminomalonate semialdehyde + H+ + Nicotinamide adenine dinucleotide phosphate - reduced | cytosol | - | WP_043536381.1 | -
L-serine dehydrogenase | Nicotinamide adenine dinucleotide phosphate + L-Serine <=> 2-Aminomalonate semialdehyde + H+ + Nicotinamide adenine dinucleotide phosphate - reduced | cytosol | 1.1.1.276 | WP_043536381.1 | -
Glycerate kinase | ATP + (R)-Glycerate => D-Glycerate 2-phosphate + ADP + H+ | cytosol | 2.7.1.31 | WP_082031440.1 | -
Phosphoglycerate dehydrogenase | 3-Phospho-D-glycerate + Nicotinamide adenine dinucleotide => 3-Phosphohydroxypyruvate + H+ + Nicotinamide adenine dinucleotide - reduced | cytosol | 1.1.1.95 | WP_043534245.1 | -
Phosphoserine transaminase | 3-Phosphohydroxypyruvate + L-Glutamate => 2-Oxoglutarate + O-Phospho-L-serine | cytosol | 2.6.1.52 | WP_043535887.1 | -
Phosphoserine phosphatase (L-serine) | H2O + O-Phospho-L-serine => Phosphate + L-Serine | cytosol | 3.1.3.3 | WP_043535330.1 or WP_082031255.1 | -
Glycine hydroxymethyltransferase, reversible | L-Serine + 5,6,7,8-Tetrahydrofolate <=> Glycine + H2O + 5,10-Methylenetetrahydrofolate | cytosol | 2.1.2.1 | WP_043535949.1 | -
D-serine deaminase | D-Serine => Ammonium + Pyruvate | cytosol | 4.3.1.18 | WP_043534487.1 | -

Subsystem: Glycine and Serine Metabolism